One subsystem of AraGEM (desmondlun/MOST), a genome-scale metabolic model of Arabidopsis thaliana: 7 reactions and 81 genes.

1. aspartate aminotransferase, cytoplasmic isozyme 2 / transaminase A (ASP4), EC 2.6.1.1, 2.6.1.5, 2.6.1.57, 2.6.1.9
   L-Phenylalanine + 2-Oxoglutarate_c ⇌ Phenylpyruvate + L-Glutamate_c  (cytosol)
   Genes: ASP4 [AT1G62800] or HISN6B [AT1G71920] or ASP1 [AT2G30970] or ASP5 [AT4G31990] or ASP3 [AT5G11520] or ASP2 [AT5G19550] or TAT7 [AT5G53970]

2. 4-hydroxyphenylpyruvate dioxygenase (HPD), EC 1.13.11.27
   Phenylpyruvate + Oxygen_c → 2-Hydroxyphenylacetate + CO2_c  (cytosol)
   Genes: PDS1 [AT1G06570]

3. phenylalanine ammonia-lyase 1 (PAL1), EC 4.3.1.24, 4.3.1.25
   L-Phenylalanine ⇌ trans-Cinnamate + NH3_c  (cytosol)
   Genes: PAL1 [AT2G37040] or PAL4 [AT3G10340] or PAL2 [AT3G53260] or PAL3 [AT5G04230]

4. trans-cinnamate 4-monooxygenase / cinnamic acid 4-hydroxylase (C4H) (CA4H) / cytochrome P450 73 (CYP73) (CYP73A5), EC 1.14.13.11
   trans-Cinnamate + Oxygen_c + NADPH + H+_c → 4-Coumarate + NADP+ + H2O_c  (cytosol)
   Genes: C4H [AT2G30490]

5. copper amine oxidase, putative, EC 1.4.3.21, 1.4.3.4
   Phenethylamine + Oxygen_c + H2O_c → Phenylacetaldehyde + NH3_c + H2O2  (cytosol)
   Genes: AT2G42490 or AT3G43670 or AO1 [AT4G14940]

6. peroxidase, putative, EC 1.11.1.7
   L-Phenylalanine → 2-Phenylacetamide  (cytosol)
   Genes: RCI3 [AT1G05260] or PER4 [AT1G14540] or AT1G14550 or AT1G24110 or AT1G30870 or AT1G34510 or AT1G44970 or AT1G49570 or AT1G68850 or AT1G71695 or AT2G18140 or AT2G18150 or AT2G18980 or AT2G22420 or AT2G24800 or AT2G34060 or AT2G37130 or AT2G38380 or AT2G38390 or AT2G39040 or AT2G41480 or AT2G43480 or AT3G01190 or AT3G03670 or AT3G17070 or AT3G21770 or AT3G28200 or PRXCA [AT3G49110] or PRXCB [AT3G49120] or AT3G49960 or Prx37 [AT4G08770] or AT4G08780 or AT4G11290 or AT4G16270 or AT4G17690 or PRXR1 [AT4G21960] or AT4G26010 or AT4G30170 or AT4G31760 or AT4G33420 or AT4G36430 or AT4G37520 or AT4G37530 or PRX52 [AT5G05340] or PA2 [AT5G06720] or AT5G06730 or AT5G14130 or AT5G15180 or AT5G17820 or AT5G19880 or AT5G19890 or RHS18 [AT5G22410] or AT5G24070 or AT5G40150 or PER64 [AT5G42180] or AT5G47000 or AT5G51890 or AT5G58390 or AT5G58400 or AT5G64100 or AT5G64110 or AT5G64120 or AT5G66390 or RHS19 [AT5G67400]

7. branched chain alpha-keto acid dehydrogenase E2 subunit (din3), EC 2.3.1.-
   Phenylacetyl-CoA + Glycine_c ⇌ Phenylacetylglycine + CoA_c  (cytosol)
   Genes: CTF7 [AT4G31400]

Subsystem: Phenylalanine metabolism